Lactobacillus rhamnosus strain P4 (Tjmoutinho/Lactobacillus): genome-scale metabolic model of Lacticaseibacillus rhamnosus
File 47715.330.xml in the GitHub repository Tjmoutinho/Lactobacillus.

The model has 1122 reactions, 1172 metabolites and 635 genes. Metabolites by compartment: cytosol 1067, extracellular 105.
The model file names no subsystems; reactions are grouped by the subsystem or pathway that their identifiers have in BiGG, VMH, KEGG or MetaCyc, so a group may be only a fragment of its pathway.

Subsystems (reactions, genes):
- Reactions with no subsystem: 299, 221
- Transport: 111, 117
- Exchange and demand reactions: 106, 0
- Purine metabolism: 52, 46
- Pyrimidine metabolism: 45, 37
- Glycolysis / Gluconeogenesis: 23, 31
- Glycine, serine and threonine metabolism: 20, 21
- Pentose phosphate pathway: 18, 22
- Galactose metabolism: 17, 37
- Pentose and glucuronate interconversions: 16, 17
- Histidine metabolism: 15, 22
- Amino sugar and nucleotide sugar metabolism: 15, 18
- Porphyrin and chlorophyll metabolism: 14, 3
- Starch and sucrose metabolism: 12, 13
- Arginine and proline metabolism: 12, 8
- Alanine, aspartate and glutamate metabolism: 12, 13
- Fatty acid biosynthesis: 12, 5
- One carbon pool by folate: 11, 7
- Fructose and mannose metabolism: 11, 21
- Pantothenate and CoA biosynthesis: 10, 6
- Glycerophospholipid metabolism: 10, 9
- Pyruvate metabolism: 10, 19
- Nicotinate and nicotinamide metabolism: 10, 9
- Terpenoid backbone biosynthesis: 9, 10
- Cysteine and methionine metabolism: 9, 12
- Streptomycin biosynthesis: 8, 9
- Lysine biosynthesis: 8, 6
- Propanoate metabolism: 8, 11
- Glyoxylate and dicarboxylate metabolism: 8, 8
- Peptidoglycan biosynthesis: 7, 5
- Thiamine metabolism: 7, 8
- Naphthalene degradation: 7, 3
- Ubiquinone and other terpenoid-quinone biosynthesis: 7, 6
- Primary bile acid biosynthesis: 6, 3
- Vitamin B6 metabolism: 6, 4
- Phenylalanine, tyrosine and tryptophan biosynthesis: 6, 7
- Fatty acid elongation: 6, 1
- Inositol phosphate metabolism: 6, 7
- Anthocyanin biosynthesis: 6, 1
- Glutathione metabolism: 5, 6
- Sphingolipid metabolism: 4, 3
- Atrazine degradation: 4, 2
- Retinol metabolism: 4, 3
- Valine, leucine and isoleucine degradation: 4, 2
- Folate biosynthesis: 4, 2
- Tryptophan metabolism: 4, 3
- Methane metabolism: 3, 8
- Phenylalanine metabolism: 3, 6
- Citrate cycle (TCA cycle): 3, 2
- Glycerolipid metabolism: 3, 5
- Ascorbate and aldarate metabolism: 3, 5
- Taurine and hypotaurine metabolism: 3, 4
- Geraniol degradation: 3, 1
- Riboflavin metabolism: 3, 2
- Carbon fixation in photosynthetic organisms: 3, 6
- Chloroalkane and chloroalkene degradation: 3, 3
- Drug metabolism - cytochrome P450: 3, 2
- Butanoate metabolism: 3, 3
- D-Glutamine and D-glutamate metabolism: 3, 3
- Limonene and pinene degradation: 2, 1
- glycerol-3-phosphate to cytochrome bo oxidase electron transfer: 2, 1
- beta-Alanine metabolism: 2, 3
- Fatty Acid Degradation: 2, 3
- Steroid biosynthesis: 2, 1
- Arachidonic acid metabolism: 2, 1
- Ether lipid metabolism: 2, 1
- Polycyclic aromatic hydrocarbon degradation: 2, 1
- Lysine degradation: 2, 1
- D-Alanine metabolism: 2, 2
- Carotenoid biosynthesis: 2, 2
- Glycosphingolipid biosynthesis - ganglio series: 2, 2
- Benzoate degradation: 2, 2
- long-chain fatty acid activation: 2, 1
- Drug metabolism - other enzymes: 2, 2
- C5-Branched dibasic acid metabolism: 2, 2
- Tyrosine metabolism: 2, 4
- superpathway of chorismate metabolism: 2, 0
- glycine betaine biosynthesis IV (from glycine): 2, 0
- S-adenosyl-L-methionine cycle I: 1, 1
- superpathway of purines degradation in plants: 1, 1
- (aminomethyl)phosphonate degradation: 1, 1
- Phosphonate and phosphinate metabolism: 1, 1
- pyruvate fermentation to opines: 1, 1
- fructan biosynthesis: 1, 2
- glycerol degradation I: 1, 2
- citrate lyase activation: 1, 1
- Clavulanic acid biosynthesis: 1, 1
- Aminobenzoate degradation: 1, 1
- Synthesis and degradation of ketone bodies: 1, 1
- Lipoic acid metabolism: 1, 1
- succinoglycan biosynthesis: 1, 2
- Selenocompound metabolism: 1, 2
- Flavone and flavonol biosynthesis: 1, 1
- rubber biosynthesis: 1, 1
- Nitrogen metabolism: 1, 1
- sophoraflavanone G biosynthesis: 1, 1
- glycerol degradation V: 1, 3
- heterolactic fermentation: 1, 2
- ATP biosynthesis: 1, 5
- Lipopolysaccharide biosynthesis: 1, 1
- superpathway of methylglyoxal degradation: 1, 2
- aerobic respiration I (cytochrome c): 1, 1
- dibenzothiophene desulfurization: 1, 2
- lactose degradation II: 1, 1
- Cyanoamino acid metabolism: 1, 1
- ophiobolin F biosynthesis: 1, 3
- Metabolism of xenobiotics by cytochrome P450: 1, 2
- vicianin bioactivation: 1, 2
- L-lysine biosynthesis V: 1, 1
- superpathway of cytosolic glycolysis (plants), pyruvate dehydrogenase and TCA cycle: 1, 1
- Styrene degradation: 1, 1
- sedoheptulose bisphosphate bypass: 1, 2
- pentose phosphate pathway (oxidative branch) I: 1, 1
- 2'-deoxymugineic acid phytosiderophore biosynthesis: 1, 1
- superpathway of pentose and pentitol degradation: 1, 1
- poly(ribitol phosphate) wall teichoic acid biosynthesis I (B. subtilis): 1, 0
- L-isoleucine degradation I: 1, 0
- L-leucine degradation I: 1, 0
- enterobacterial common antigen biosynthesis: 1, 0

Biomass reaction GramPositiveBiomass auto biomass: 41.2914 ATP + 0.00793966 NAD + 0.00793966 NADP + 0.00793966 CoA + 0.00793966 FAD + 0.00793966 Pyridoxal phosphate + 0.00793966 S-Adenosyl-L-methionine + 0.261005 L-Glutamate + 0.00793966 Heme + 0.00793966 Mn2+ + 0.409331 Glycine + 0.00793966 Zn2+ + 0.267561 L-Alanine + 0.0424026 GTP + 0.323695 L-Lysine + 0.148326 L-Aspartate + 0.00793966 GSH + 0.00793966 Sulfate + 0.193398 L-Arginine + 0.0261242 CTP + 0.261005 L-Glutamine + 0.216753 L-Serine + 0.00793966 TPP + 0.00793966 Cu2+ + 0.113498 L-Methionine + 0.0282247 UTP + 0.00793966 Ca2+ + 0.0544956 L-Tryptophan + 0.176189 L-Phenylalanine + 41.257 H+ + 0.11104 L-Tyrosine + 0.056954 L-Cysteine + 0.00793966 Tetrahydrofolate + 0.00793966 Cl- + 0.34746 L-Leucine + 0.0143213 dATP + 0.00793966 Putrescine + 0.0819482 L-Histidine + 0.161028 L-Proline + 0.148326 L-Asparagine + 0.00793966 Co2+ + 0.307716 L-Valine + 0.186842 L-Threonine + 0.00793966 Calomide + 0.00793966 10-Formyltetrahydrofolate + 0.00793966 K+ + 0.00793966 Riboflavin + 0.012553 dGTP + 0.00793966 Mg + 0.00793966 Spermidine + 0.270429 L-Isoleucine + 0.00793966 5-Methyltetrahydrofolate + 0.012553 dCTP + 0.0143213 TTP + 0.00793966 Siroheme + 0.00180606 Bactoprenyl diphosphate + 0.00793966 Fe2+ + 0.00793966 fe3 + 0.00180606 tcam + 0.00793966 ACP + 0.00793966 2-Demethylmenaquinone 8 + 0.00793966 Menaquinone 8 + 0.00858713 phosphatidylethanolamine dioctadecanoyl + 0.00858713 Phosphatidylglycerol dioctadecanoyl + 0.00793966 Ubiquinone-8 + 0.00180606 Peptidoglycan polymer (n subunits) + 0.00180606 glycerol teichoic acid (n=45), linked, unsubstituted + 0.00180606 glycerol teichoic acid (n=45), linked, D-ala substituted + 0.00180606 glycerol teichoic acid (n=45), linked, glucose substituted + 0.00858713 Diisoheptadecanoylphosphatidylethanolamine + 0.00858713 Dianteisoheptadecanoylphosphatidylethanolamine + 0.00858713 Diisoheptadecanoylphosphatidylglycerol + 0.00858713 Dianteisoheptadecanoylphosphatidylglycerol + 0.00180606 Stearoyllipoteichoic acid (n=24), linked, unsubstituted + 0.00180606 Isoheptadecanoyllipoteichoic acid (n=24), linked, unsubstituted + 0.00180606 Anteisoheptadecanoyllipoteichoic acid (n=24), linked, unsubstituted + 0.00180606 Stearoyllipoteichoic acid (n=24), linked, glucose substituted + 0.00180606 Isoheptadecanoyllipoteichoic acid (n=24), linked, glucose substituted + 0.00180606 Anteisoheptadecanoyllipoteichoic acid (n=24), linked, glucose substituted + 0.00180606 Stearoyllipoteichoic acid (n=24), linked, N-acetyl-D-glucosamine + 0.00180606 Isoheptadecanoyllipoteichoic acid (n=24), linked, N-acetyl-D-glucosamine + 0.00180606 Anteisoheptadecanoyllipoteichoic acid (n=24), linked, N-acetyl-D-glucosamine + 0.00180606 Stearoyllipoteichoic acid (n=24), linked, D-alanine substituted + 0.00180606 Isoheptadecanoyllipoteichoic acid (n=24), linked, D-alanine substituted + 0.00180606 Anteisoheptadecanoyllipoteichoic acid (n=24), linked, D-alanine substituted + 0.00858713 Stearoylcardiolipin (B. subtilis) + 0.00858713 Isoheptadecanoylcardiolipin (B. subtilis) + 0.00858713 Anteisoheptadecanoylcardiolipin (B. subtilis) + Protein biosynthesis + DNA replication + RNA transcription => 45.354 H2O + 41.257 ADP + 41.2491 Phosphate + 0.184895 PPi + 0.00793966 Dimethylbenzimidazole + 0.00793966 Cobinamide + Biomass + 0.00793966 apo-ACP + 0.00722423 Peptidoglycan polymer (n-1 subunits)